BiGGr 562_63894: Arginine and proline metabolism
Organism: Escherichia coli (genome 562.63894)
38 reactions and 33 genes.
The model file names no subsystems; reactions are grouped by the subsystem or pathway that their identifiers have in BiGG, VMH, KEGG or MetaCyc, so a group may be only a fragment of its pathway.

1. acetylornithine deacetylase (ACODA), EC 3.5.1.14, 3.5.1.16
   N(2)-acetyl-L-ornithine + H2O => acetate + L-ornithinium(1+)  (cytosol)
   Genes: PGOJNJHH_04297

2. ornithine carbamoyltransferase (OCBT2i)
   carbamoyl phosphate(2-) + L-ornithinium(1+) <=> L-citrulline + hydron + phosphate  (cytosol)
   Genes: PGOJNJHH_04656 or PGOJNJHH_04656

3. argininosuccinate synthase (ARGSS), EC 6.3.4.5
   L-aspartate(1-) + ATP(4-) + L-citrulline => adenosine 5'-monophosphate(2-) + (N(omega)-L-arginino)succinate(1-) + hydron + diphosphate(3-)  (cytosol)
   Genes: PGOJNJHH_03535

4. argininosuccinate lyase (ARGSL), EC 4.3.2.1
   (N(omega)-L-arginino)succinate(1-) <=> L-argininium(1+) + fumarate(2-)  (cytosol)
   Genes: GAP

5. arginine decarboxylase (ARGDC), EC 4.1.1.19
   L-argininium(1+) + hydron => agmatinium(2+) + CO2  (cytosol)
   Genes: PGOJNJHH_04466

6. agmatinase (AGMT), EC 3.5.3.11
   agmatinium(2+) + H2O => 1,4-butanediammonium + carbamimidic acid  (cytosol)
   Genes: PGOJNJHH_03196

7. Putrescine Transaminase (PTRCTA), EC 2.6.1.29, 2.6.1.82
   2-oxoglutarate(2-) + 1,4-butanediammonium => 4-ammoniobutanal + L-glutamate(1-)  (cytosol)
   Genes: PGOJNJHH_03435

8. Aminobutyraldehyde dehydrogenase (ABUTD), EC 1.2.1.-, 1.2.1.19, 1.2.1.3
   4-ammoniobutanal + H2O + NAD(1-) => gamma-aminobutyric acid + 2 hydron + NADH(2-)  (cytosol)
   Genes: PGOJNJHH_01505

9. 4-aminobutyrate transaminase (ABTA), EC 2.6.1.19
   gamma-aminobutyric acid + 2-oxoglutarate(2-) => L-glutamate(1-) + 4-oxobutanoate  (cytosol)
   Genes: GAP

10. acetylornithine transaminase (ACOTA), EC 2.6.1.11
   N(2)-acetyl-L-ornithine + 2-oxoglutarate(2-) <=> 2-acetamido-5-oxopentanoate + L-glutamate(1-)  (cytosol)
   Genes: PGOJNJHH_01839 or PGOJNJHH_03708

11. N-acetyl-g-glutamyl-phosphate reductase (AGPR), EC 1.2.1.38
   2-acetamido-5-oxopentanoate + NADP(3-) + phosphate <=> N-acetyl-L-gamma-glutamyl phosphate(3-) + hydron + NADPH(4-)  (cytosol)
   Genes: PGOJNJHH_04298

12. glutamate-5-semialdehyde dehydrogenase (G5SD), EC 1.2.1.41
   L-gamma-glutamyl phosphate(2-) + hydron + NADPH(4-) => L-glutamic 5-semialdehyde zwitterion + NADP(3-) + phosphate  (cytosol)
   Genes: PGOJNJHH_00243

13. L-glutamate 5-semialdehyde dehydratase (spontaneous) (G5SADs)
   L-glutamic 5-semialdehyde zwitterion => (S)-1-pyrroline-5-carboxylate + H2O + hydron  (cytosol)
   Genes: none (spontaneous)

14. adenosylmethionine decarboxylase (ADMDC), EC 4.1.1.50
   (S)-S-adenosyl-L-methionine + hydron => S-adenosylmethioninaminium + CO2  (cytosol)
   Genes: PGOJNJHH_00136

15. spermidine synthase (SPMS), EC 2.5.1.16
   S-adenosylmethioninaminium + 1,4-butanediammonium => 5'-S-methyl-5'-thioadenosine + hydron + spermidine(3+)  (cytosol)
   Genes: PGOJNJHH_00137

16. methylthioadenosine nucleosidase (MTAN), EC 3.2.2.16, 3.2.2.9
   5'-S-methyl-5'-thioadenosine + H2O => S-methyl-5-thio-D-ribofuranose + adenine  (cytosol)
   Genes: PGOJNJHH_00160

17. pyrroline-5-carboxylate reductase (P5CR), EC 1.5.1.2
   (S)-1-pyrroline-5-carboxylate + 2 hydron + NADPH(4-) => NADP(3-) + L-proline  (cytosol)
   Genes: PGOJNJHH_00375

18. succinate-semialdehyde dehydrogenase (NADP) (SSALy), EC 1.2.1.16, 1.2.1.79
   H2O + NADP(3-) + 4-oxobutanoate => 2 hydron + NADPH(4-) + succinate(2-)  (cytosol)
   Genes: PGOJNJHH_01621 or PGOJNJHH_02872

19. Succinylarginine dihydrolase (SADH), EC 3.5.3.23
   2 H2O + 2 hydron + N(2)-(3-carboxylatopropionyl)-L-arginine(1-) => CO2 + 2 ammonium + N(2)-succinyl-L-ornithinate(1-)  (cytosol)
   Genes: PGOJNJHH_01837

20. Succinylornithine transaminase (SOTA), EC 2.6.1.81
   2-oxoglutarate(2-) + N(2)-succinyl-L-ornithinate(1-) => L-glutamate(1-) + N-succinyl-L-glutamic 5-semialdehyde(2-)  (cytosol)
   Genes: PGOJNJHH_01839

21. glutamate 5-kinase (GLU5K), EC 2.7.2.11
   ATP(4-) + L-glutamate(1-) => ADP(3-) + L-gamma-glutamyl phosphate(2-)  (cytosol)
   Genes: PGOJNJHH_00242

22. N-acetylglutamate synthase (ACGS), EC 2.3.1.1
   acetyl-CoA(4-) + L-glutamate(1-) => N-acetyl-L-glutamate(2-) + coenzyme A(4-) + hydron  (cytosol)
   Genes: PGOJNJHH_03049

23. acetylglutamate kinase (ACGK), EC 2.7.2.8
   N-acetyl-L-glutamate(2-) + ATP(4-) => N-acetyl-L-gamma-glutamyl phosphate(3-) + ADP(3-)  (cytosol)
   Genes: PGOJNJHH_04299

24. Ornithine Decarboxylase (ORNDC), EC 4.1.1.17
   hydron + L-ornithinium(1+) => CO2 + 1,4-butanediammonium  (cytosol)
   Genes: PGOJNJHH_04821 or PGOJNJHH_00678 or PGOJNJHH_03229

25. Succinylglutamic semialdehyde dehydrogenase (SGSAD), EC 1.2.1.71
   H2O + NAD(1-) + N-succinyl-L-glutamic 5-semialdehyde(2-) => 2 hydron + NADH(2-) + N-(3-carboxylatopropanoyl)-L-glutamate(3-)  (cytosol)
   Genes: GAP

26. Succinylglutamate desuccinylase (SGDS), EC 3.5.1.96
   H2O + N-(3-carboxylatopropanoyl)-L-glutamate(3-) => L-glutamate(1-) + succinate(2-)  (cytosol)
   Genes: PGOJNJHH_01836

27. Proline dehydrogenase (q8) (PROD3)
   L-proline + ubiquinone-8 => (S)-1-pyrroline-5-carboxylate + hydron + ubiquinol-8  (cytosol)
   Genes: GAP

28. 1-pyrroline-5-carboxylate dehydrogenase (P5CD), EC 1.2.1.88, 1.5.1.12
   (S)-1-pyrroline-5-carboxylate + 2 H2O + NAD(1-) => L-glutamate(1-) + hydron + NADH(2-)  (cytosol)
   Genes: GAP

29. Glutathionylspermidine synthetase (GSPMDS), EC 6.3.1.8, 6.3.1.9
   ATP(4-) + glutathionate(1-) + spermidine(3+) => ADP(3-) + glutathionylspermidinium(2+) + hydron + phosphate  (cytosol)
   Genes: PGOJNJHH_03325

30. Glutathionylspermidine amidase (GSPMDA), EC 3.5.1.-, 3.5.1.78
   glutathionylspermidinium(2+) + H2O => glutathionate(1-) + spermidine(3+)  (cytosol)
   Genes: PGOJNJHH_03325

31. Spermidine acetyltransferase (SPMDAT1), EC 2.3.1.57
   acetyl-CoA(4-) + spermidine(3+) => N(1)-acetylspermidinium(2+) + coenzyme A(4-) + hydron  (cytosol)
   Genes: PGOJNJHH_01650

32. Spermidine acetyltransferase (N8) (SPMDAT2), EC 2.3.1.57, 2.6.1.29
   acetyl-CoA(4-) + spermidine(3+) => coenzyme A(4-) + hydron + N(8)-acetylspermidinium(2+)  (cytosol)
   Genes: PGOJNJHH_01650

33. aminopropylcadaverine synthase (APCS), EC 2.5.1, 2.5.1.16
   cadaverine(2+) + S-adenosylmethioninaminium => 5'-S-methyl-5'-thioadenosine + hydron + aminopropylcadaverine(3+)  (cytosol)
   Genes: PGOJNJHH_00137

34. succinate-semialdehyde dehydrogenase (NAD) (SSALx), EC 1.2.1.16, 1.2.1.24
   H2O + NAD(1-) + 4-oxobutanoate => 2 hydron + NADH(2-) + succinate(2-)  (cytosol)
   Genes: PGOJNJHH_01621

35. Arginine succinyltransferase (AST), EC 2.3.1.109
   L-argininium(1+) + succinyl-CoA(5-) => coenzyme A(4-) + hydron + N(2)-(3-carboxylatopropionyl)-L-arginine(1-)  (cytosol)
   Genes: PGOJNJHH_01838

36. arginine decarboxylase (ARGDCpp), EC 4.1.1.19
   L-argininium(1+) + hydron => agmatinium(2+) + CO2  (periplasm)
   Genes: PGOJNJHH_03198

37. aminopeptidase (pro-gly) (AMPTASEPG)
   H2O + L-prolinylglycine zwitterion => glycine + L-proline  (cytosol)
   Genes: PGOJNJHH_00974 or PGOJNJHH_05585 or PGOJNJHH_00237

38. carbamoyl-phosphate synthase (glutamine-hydrolysing) (CBPS), EC 6.3.5.5
   2 ATP(4-) + L-glutamine + H2O + hydrogencarbonate => 2 ADP(3-) + carbamoyl phosphate(2-) + L-glutamate(1-) + 2 hydron + phosphate  (cytosol)
   Genes: GAP